Cysteine and methionine metabolism in an organism or community that the file does not name
Subsystem of 1496.6004.PATRIC.KEGGprot.bhi (csbl/cdifficile_diet_interactions), a genome-scale metabolic model of an organism or community that the file does not name. It holds 26 reactions and 39 genes.
The model file names no subsystems; reactions are grouped by the subsystem or pathway that their identifiers have in BiGG, VMH, KEGG or MetaCyc, so a group may be only a fragment of its pathway.
Identifiers like fmo:C4N19_07470 are KEGG genes, often of other species, which seem to stand in for this genome's matching genes.

1. L-Cystine L-Cysteine-Lyase (Deaminating) (rxn01735_c), EC 4.4.1.1, 4.4.1.8
   L-Cystine + H2O <=> Thiocysteine + NH3 + Pyruvate  (cytosol)
   Genes: fmo:C4N19_07470 or cdc:CD196_1806 or cdf:CD630_24840 or fpe:Ferpe_0257 or cdf:CD630_26960 or cdf:CD630_27330 or cdf:CD630_34410

2. 3-Mercaptopyruvate:cyanide sulfurtransferase (rxn02229_c), EC 2.8.1.2
   Sulfite + Mercaptopyruvate <=> Pyruvate + H2S2O3  (cytosol)
   Genes: cdf:CD630_15350

3. Beta-cystathionase (rxn30634_c), EC 4.4.1.8
   (2R)-2-azaniumyl-4-{[(2R)-2-azaniumyl-2-carboxylatoethyl]sulfanyl}butanoate + H2O => Homocysteine + NH3 + Pyruvate  (cytosol)
   Genes: fmo:C4N19_07470 or cdc:CD196_1806 or cdf:CD630_24840 or fpe:Ferpe_0257 or cdf:CD630_26960 or cdf:CD630_27330 or cdf:CD630_34410

4. 5-Methyltetrahydrofolate:L-homocysteine S-methyltransferase (rxn35345_c), EC 2.1.1.13
   Homocysteine + 5-Methyltetrahydrofolate <=> L-Methionine + Tetrahydrofolate  (cytosol)
   Genes: eel:EUBELI_01383 or cdf:CD630_35960

5. Methionine Adenosyltransferase (rxn28979_c), EC 2.5.1.6
   L-Methionine + H2O + ATP => Phosphate + PPi + S-Adenosyl-L-methionine + H+  (cytosol)
   Genes: cdf:CD630_01300

6. DNA (cytosine-5-)-methyltransferase (rxn35283_c), EC 2.1.1.37
   DNA cytosine + S-Adenosyl-L-methionine <=> DNA 5-methylcytosine + S-Adenosyl-homocysteine + H+  (cytosol)
   Genes: kan:IMCC3317_00230 or rto:RTO_14860 or rhey:FEE42_12115 or dsw:QR90_05065 or gle:CJD39_08640

7. ADENOSYLHOMOCYSTEINASE-RXN (rxn33400_c), EC 3.3.1.1
   H2O + S-Adenosyl-homocysteine <=> Homocysteine + Adenosine  (cytosol)
   Genes: prg:RB151_009590

8. S-Adenosyl-L-homocysteine homocysteinylribohydrolase (rxn00143_c), EC 3.2.2.9
   H2O + S-Adenosyl-homocysteine <=> S-Ribosylhomocysteine + Adenine  (cytosol)
   Genes: cdf:CD630_26110

9. 5'-methylthioadenosine nucleosidase (rxn30734_c), EC 3.2.2.16, 3.2.2.9
   H2O + 5-Methylthioadenosine <=> 5-Methylthio-D-ribose + Adenine  (cytosol)
   Genes: cdf:CD630_26110

10. S-(5-deoxy-D-ribos-5-yl)-L-homocysteine homocysteine-lyase[(4S)-4,5-dihydroxypentan-2,3-dione-forming] (rxn14169_c), EC 4.4.1.21
   S-Ribosylhomocysteine => N-(3-Oxododecanoyl)homoserine lactone + Homocysteine  (cytosol)
   Genes: cdf:CD630_35980

11. Adenosylmethionine Decarboxylase (rxn32132_c), EC 4.1.1.50
   S-Adenosyl-L-methionine + H+ => CO2 + S-Adenosylmethioninamine  (cytosol)
   Genes: cdf:CD630_08890

12. Putrescine Aminopropyltransferase (rxn28988_c), EC 2.5.1.16
   Putrescine + S-Adenosylmethioninamine <=> 5-Methylthioadenosine + Spermidine + H+  (cytosol)
   Genes: cdf:CD630_08900

13. S-Adenosylmethioninamine:Spermidine 3-Aminopropyltransferase (rxn34576_c), EC 2.5.1.16, 2.5.1.22
   Spermine + H+ + 5-Methylthioadenosine <=> Spermidine + S-Adenosylmethioninamine  (cytosol)
   Genes: cdf:CD630_08900

14. 2-keto-4-methylthiobutyrate transamination (rxn32249_c), EC 2.6.1.5, 2.6.1.57
   4-methylthio 2-oxobutyrate + L-Glutamate <=> 2-Oxoglutarate + L-Methionine  (cytosol)
   Genes: mdv:C5Q96_00430 or cdf:CD630_23820

15. L-Cysteate:2-oxoglutarate aminotransferase (rxn33740_c), EC 2.6.1.1
   L-Cysteate + 2-Oxoglutarate <=> 3-Sulfopyruvate + L-Glutamate  (cytosol)
   Genes: pdc:CDIF630_03092 or cdf:CD630_01070 or cdf:CD630_13390

16. 3-Sulfino-L-Alanine:2-Oxoglutarate Aminotransferase (rxn33295_c), EC 2.6.1.1
   3-Sulfinoalanine + 2-Oxoglutarate <=> 3-Sulfinopyruvate + L-Glutamate  (cytosol)
   Genes: pdc:CDIF630_03092 or cdf:CD630_01070 or cdf:CD630_13390

17. L-Methionine methanethiol-lyase (deaminating) (rxn30731_c), EC 4.4.1.11
   H2O + L-Methionine => MTTL + NH3 + 2-Oxobutyrate  (cytosol)
   Genes: cdf:CD630_35770 or cbi:CLJ_B0032

18. 3-Mercaptolactate:NAD+ oxidoreductase (rxn02228_c), EC 1.1.1.27
   3-Mercaptolactate + NAD <=> Mercaptopyruvate + NADH + H+  (cytosol)
   Genes: cdf:CD630_21640

19. Serine Acetyltransferase (rxn27109_c), EC 2.3.1.30
   Acetyl-CoA + L-Serine <=> CoA + O-Acetyl-L-serine  (cytosol)
   Genes: cdf:CD630_15950 or bsym:CIT39_05030

20. Cysteine Synthase (rxn32343_c), EC 2.5.1.47, 2.5.1.65
   H2S + O-Acetyl-L-serine => Acetate + L-Cysteine  (cytosol)
   Genes: pfla:Pflav_073950 or cdf:CD630_15940 or cdf:CD630_16650

21. L-Cysteine Hydrogen-Sulfide-Lyase (Deaminating; Pyruvate-Forming) (rxn33352_c), EC 4.1.99.1, 4.4.1.1, 4.4.1.28
   L-Cysteine + H2O => Pyruvate + H2S + NH3 + H+  (cytosol)
   Genes: fmo:C4N19_07470 or cdc:CD196_1806 or mvu:Metvu_0638 or cdf:CD630_24840 or fpe:Ferpe_0257 or cdf:CD630_26960 or cdf:CD630_27330 or cdf:CD630_34410

22. O-Acetyl-L-Homoserine:Hydrogen Sulfide S-(3-Amino-3-Carboxypropyl)Transferase (rxn35281_c), EC 2.5.1.49, 4.2.99.10
   O-Acetyl-L-homoserine + H2S => Acetate + Homocysteine  (cytosol)
   Genes: cdf:CD630_18250

23. L-Serine hydro-lyase (deaminating) (rxn00426_c), EC 4.3.1.17
   L-Serine <=> Dehydroalanine + H2O  (cytosol)
   Genes: cdf:CD630_32220

24. Homoserine O-Succinyltransferase (rxn33981_c), EC 2.3.1.46
   Succinyl-CoA + L-Homoserine => O-Succinyl-L-homoserine + CoA  (cytosol)
   Genes: cdf:CD630_18260

25. Acetyl-CoA:L-homoserine O-acetyltransferase (rxn01303_c), EC 2.3.1.31
   Acetyl-CoA + L-Homoserine => CoA + O-Acetyl-L-homoserine  (cytosol)
   Genes: cdf:CD630_18260

26. 3-Sulfino-L-alanine 4-carboxy-lyase (rxn00624_c), EC 4.1.1.12
   3-Sulfinoalanine + H+ <=> Sulfur dioxide + L-Alanine  (cytosol)
   Genes: cdf:CD630_25150